BIN_10 (joshamilton/Hamilton_acI_2017): Valine, leucine and isoleucine biosynthesis
Organism: an organism or community that the file does not name
8 reactions and 6 genes.
The model file names no subsystems; reactions are grouped by the subsystem or pathway that their identifiers have in BiGG, VMH, KEGG or MetaCyc, so a group may be only a fragment of its pathway.

reaction | equation | compartment | EC | gene rule | PMID
rxn00902_c: 3-Carboxy-3-hydroxy-4-methylpentanoate 3-methyl-2-oxobutanoate-lyase | 3-Methyl-2-oxobutanoate → 2-Isopropylmalate | cytosol | 2.3.3.13, 4.1.3.12 | BIN_10_CDS_1177 | -
rxn02789_c: 2-Isopropylmalate hydro-lyase | 2-Isopropylmalate ⇌ 2-Isopropylmaleate | cytosol | 4.2.1.33 | BIN_10_CDS_1744 or BIN_10_CDS_1745 | -
rxn02811_c: 3-Isopropylmalate hydro-lyase | 3-Isopropylmalate ⇌ 2-Isopropylmaleate | cytosol | 4.2.1.33 | BIN_10_CDS_1745 and BIN_10_CDS_1744 | -
rxn03437_c: 2 3 Dihydroxy 3 methylpentanoate hydro lyase | 2,3-Dihydroxy-3-methylvalerate → 3MOP | cytosol | 4.2.1.9 | BIN_10_CDS_1969 | -
rxn03062_c: 3-Isopropylmalate:NAD+ oxidoreductase | 3-Isopropylmalate ⇌ 2-isopropyl-3-oxosuccinate | cytosol | 1.1.1.85 | BIN_10_CDS_1963 | -
rxn03435_c: 2 3 Dihydroxy 3 methylpentanoate NADP oxidoreductase | 2,3-Dihydroxy-3-methylvalerate ⇌ (R)-3-Hydroxy-3-methyl-2-oxopentanoate | cytosol | 1.1.1.86 | BIN_10_CDS_1965 | -
rxn03436_c: (S)-2-Aceto-2-hydroxybutanoate:NADP+ oxidoreductase (isomerizing) | 2-Aceto-2-hydroxybutanoate ⇌ (R)-3-Hydroxy-3-methyl-2-oxopentanoate | cytosol | 1.1.1.86, 5.4.99.3 | BIN_10_CDS_1965 | -
rxn03068_c: 2 3 Dihydroxy 3 methylbutanoate NADP oxidoreductase | 2,3-Dihydroxy-isovalerate ⇌ 2-Oxo-3-hydroxyisovalerate | cytosol | 1.1.1.86 | BIN_10_CDS_1965 | -